beta-Alanine metabolism - Mycobacterium tuberculosis F11
KEGG pathway mtf00410
Organism: Mycobacterium tuberculosis F11 (Prokaryotes > Bacteria > Actinomycetota > Mycobacterium)
Derived from the reference map by orthology, which does not show that the pathway is active here.
Class: Metabolism > Metabolism of other amino acids

## Reactions
- Propenoyl-CoA <=> 3-Hydroxypropionyl-CoA. 3-Hydroxypropionyl-CoA <=> Propenoyl-CoA + H2O (R03045, EC 4.2.1.17). Catalysed by enoyl-CoA hydratase: TBFG_11088, TBFG_11500, TBFG_12507, TBFG_13055; 3-hydroxyacyl-CoA dehydrogenase / enoyl-CoA hydratase / 3-hydroxybutyryl-CoA epimerase: TBFG_10877.
- 3-Oxopropanoate => Acetyl-CoA. 3-Oxopropanoate + CoA + NAD+ <=> Acetyl-CoA + CO2 + NADH + H+ (R00705, EC 1.2.1.18, 1.2.1.27). Catalysed by malonate-semialdehyde dehydrogenase (acetylating) / methylmalonate-semialdehyde dehydrogenase: TBFG_10767.
- 3-Oxopropanoate => Acetyl-CoA. 3-Oxopropanoate + CoA + NADP+ <=> Acetyl-CoA + CO2 + NADPH + H+ (R00706, EC 1.2.1.18). Catalysed by malonate-semialdehyde dehydrogenase (acetylating) / methylmalonate-semialdehyde dehydrogenase: TBFG_10767.
- beta-Alanine <=> 3-Oxopropanoate. beta-Alanine + 2-Oxoglutarate <=> 3-Oxopropanoate + L-Glutamate (R00908, EC 2.6.1.19). Catalysed by 4-aminobutyrate aminotransferase / (S)-3-amino-2-methylpropionate transaminase / 5-aminovalerate transaminase: TBFG_12609.
- beta-Alanine => Pantothenate. ATP + (R)-Pantoate + beta-Alanine <=> AMP + Diphosphate + Pantothenate (R02473, EC 6.3.2.1). Catalysed by pantoate--beta-alanine ligase: TBFG_13634.
- L-Aspartate => beta-Alanine. L-Aspartate <=> beta-Alanine + CO2 (R00489, EC 4.1.1.11, 4.1.1.15). Catalysed by aspartate 1-decarboxylase: TBFG_13633; glutamate decarboxylase: TBFG_13469.
- 3-Aminopropanal => beta-Alanine. 3-Aminopropanal + NAD+ + H2O <=> beta-Alanine + NADH + H+ (R00904, EC 1.2.1.3). Catalysed by aldehyde dehydrogenase (NAD+): TBFG_10148, TBFG_10225, TBFG_10783.
- 4-Aminobutyraldehyde => 4-Aminobutanoate. 4-Aminobutyraldehyde + NAD+ + H2O <=> 4-Aminobutanoate + NADH + H+ (R02549, EC 1.2.1.3). Catalysed by aldehyde dehydrogenase (NAD+): TBFG_10148, TBFG_10225, TBFG_10783.
